Fatty acid activation in an organism or community that the file does not name
Subsystem of 504 (emmaatlls/git_repository_emma), a genome-scale metabolic model of an organism or community that the file does not name. It holds 7 reactions and 2 genes.
The model file names no subsystems; reactions are grouped by the subsystem or pathway that their identifiers have in BiGG, VMH, KEGG or MetaCyc, so a group may be only a fragment of its pathway.

1. Fatty acid  CoA ligase  hexadecanoate, EC 6.2.1.3
   ATP + CoA + Hexadecanoate (n-C16:0) => AMP + Palmitoyl-CoA (n-C16:0CoA) + Diphosphate  (cytosol)
   Genes: BJFLDI_02795 or BJFLDI_03514

2. Fatty acid  CoA ligase  hexadecenoate
   ATP + CoA + Hexadecenoate (n-C16:1) => AMP + Hexadecenoyl-CoA (n-C16:1CoA) + Diphosphate  (cytosol)
   Genes: BJFLDI_02795 or BJFLDI_03514

3. Fatty acid  CoA ligase  octadecanoate, EC 6.2.1.3
   ATP + CoA + Octadecanoate (n-C18:0) => AMP + Diphosphate + Stearoyl-CoA (n-C18:0CoA)  (cytosol)
   Genes: BJFLDI_02795

4. Fatty acid  CoA ligase  octadecenoate
   ATP + CoA + Octadecenoate (n-C18:1) => AMP + Octadecenoyl-CoA (n-C18:1CoA) + Diphosphate  (cytosol)
   Genes: BJFLDI_02795 or BJFLDI_03514

5. Fatty-acid--CoA ligase
   ATP + CoA + Vaccenic acid => AMP + Diphosphate + Vaccenyl coenzyme A  (cytosol)
   Genes: BJFLDI_02795

6. Linoleic acid:CoA ligase (AMP-forming), EC 6.2.1.3
   ATP + CoA + Linoleic acid (all cis C18:2) n-6 => AMP + Linoleic coenzyme A + Diphosphate  (cytosol)
   Genes: BJFLDI_02795

7. Fatty-acid--CoA ligase (octanoate), EC 6.2.1.3
   ATP + CoA + Octanoate (n-C8:0) => AMP + Octanoyl-CoA (n-C8:0CoA) + Diphosphate  (cytosol)
   Genes: BJFLDI_02795

Genes: BJFLDI_02795, BJFLDI_03514